A KEGG organism pathway
Organism: Rhodococcus sp. P1Y (Prokaryotes > Bacteria > Actinomycetota > Rhodococcus)
Derived from the reference map by orthology, which does not show that the pathway is active here.

Reaction sequence 1:
1) L-Aspartate => 4-Phospho-L-aspartate. ATP + L-Aspartate <=> ADP + 4-Phospho-L-aspartate (R00480, EC 2.7.2.4). Catalysed by aspartate kinase: D8W71_00845.
2) 4-Phospho-L-aspartate => L-Aspartate 4-semialdehyde. L-Aspartate 4-semialdehyde + Orthophosphate + NADP+ <=> 4-Phospho-L-aspartate + NADPH + H+ (R02291, EC 1.2.1.11). Catalysed by aspartate-semialdehyde dehydrogenase: D8W71_00840.
3) L-Aspartate 4-semialdehyde <=> L-Homoserine. L-Homoserine + NAD+ <=> L-Aspartate 4-semialdehyde + NADH + H+ (R01773, EC 1.1.1.3). Catalysed by homoserine dehydrogenase: D8W71_22905, D8W71_24310. Alternatively: L-Homoserine + NADP+ <=> L-Aspartate 4-semialdehyde + NADPH + H+ (R01775, EC 1.1.1.3). Catalysed by homoserine dehydrogenase: D8W71_22905, D8W71_24310.
4) L-Homoserine => O-Phospho-L-homoserine. ATP + L-Homoserine <=> ADP + O-Phospho-L-homoserine (R01771, EC 2.7.1.39). Catalysed by homoserine kinase: D8W71_22895.
5) O-Phospho-L-homoserine => L-Threonine. O-Phospho-L-homoserine + H2O <=> L-Threonine + Orthophosphate (R01466, EC 4.2.3.1). Catalysed by threonine synthase: D8W71_22900.

Reaction sequence 2:
1) Choline => Betaine aldehyde. Choline + Oxygen <=> Betaine aldehyde + Hydrogen peroxide (R01022, EC 1.1.3.17). Catalysed by choline oxidase: D8W71_15520.
2) Betaine aldehyde => Betaine. Betaine aldehyde + NAD+ + H2O <=> Betaine + NADH + 2 H+ (R02565, EC 1.2.1.8). Catalysed by betaine-aldehyde dehydrogenase: D8W71_13515, D8W71_15510. Alternatively: Betaine aldehyde + NADP+ + H2O <=> Betaine + NADPH + 2 H+ (R02566, EC 1.2.1.8). Catalysed by betaine-aldehyde dehydrogenase: D8W71_13515, D8W71_15510. Alternatively: Betaine aldehyde + Oxygen + H2O <=> Betaine + Hydrogen peroxide (R08211, EC 1.1.3.17). Catalysed by choline oxidase: D8W71_15520.

Reaction sequence 3:
1) 3-Phospho-D-glycerate <=> 3-Phosphonooxypyruvate. 3-Phospho-D-glycerate + NAD+ <=> 3-Phosphonooxypyruvate + NADH + H+ (R01513, EC 1.1.1.95). Catalysed by D-3-phosphoglycerate dehydrogenase / 2-oxoglutarate reductase: D8W71_14725.
2) 3-Phosphonooxypyruvate <=> O-Phospho-L-serine. O-Phospho-L-serine + 2-Oxoglutarate <=> 3-Phosphonooxypyruvate + L-Glutamate (R04173, EC 2.6.1.52). Catalysed by phosphoserine aminotransferase: D8W71_09950.
3) O-Phospho-L-serine => L-Serine. O-Phospho-L-serine + H2O <=> L-Serine + Orthophosphate (R00582, EC 3.1.3.3). Catalysed by phosphoserine phosphatase: serB (D8W71_14525), D8W71_17365.

Reaction sequence 4:
1) Glycine + Lipoylprotein <=> [Protein]-S8-aminomethyldihydrolipoyllysine + CO2 (R03425, EC 1.4.4.2). Catalysed by glycine cleavage system P protein (glycine dehydrogenase): gcvP (D8W71_17585).
2) [Protein]-S8-aminomethyldihydrolipoyllysine + Tetrahydrofolate <=> Dihydrolipoylprotein + 5,10-Methylenetetrahydrofolate + Ammonia (R04125, EC 2.1.2.10). Catalysed by glycine cleavage system T protein (aminomethyltransferase): gcvT (D8W71_19015).
3) Dihydrolipoylprotein => Lipoylprotein. Dihydrolipoylprotein + NAD+ <=> Lipoylprotein + NADH + H+ (R03815, EC 1.8.1.4). Catalysed by dihydrolipoyl dehydrogenase: lpdA (D8W71_01365), lpdA (D8W71_20700), lpdA (D8W71_25670).
4) From the substrate of step 2: Glycine + Tetrahydrofolate => Ammonia + 5,10-Methylenetetrahydrofolate. Glycine + Tetrahydrofolate + NAD+ <=> 5,10-Methylenetetrahydrofolate + Ammonia + CO2 + NADH + H+ (R01221, EC 1.4.1.27). Catalysed by glycine cleavage system P protein (glycine dehydrogenase): gcvP; dihydrolipoyl dehydrogenase: lpdA; glycine cleavage system T protein (aminomethyltransferase): gcvT; glycine cleavage system H protein: D8W71_00060, gcvH (D8W71_17610).

Reaction sequence 5 (genes listed for only part of it):
1) Betaine => N,N-Dimethylglycine. Reaction R13016. No gene is listed for this step.
2) N,N-Dimethylglycine => Sarcosine. N,N-Dimethylglycine + Tetrahydrofolate + Oxygen <=> Sarcosine + 5,10-Methylenetetrahydrofolate + Hydrogen peroxide (R01564, EC 1.5.3.10). Catalysed by dimethylglycine oxidase: D8W71_00175.
3) Sarcosine => Glycine. Sarcosine + H2O + Oxygen <=> Glycine + Formaldehyde + Hydrogen peroxide (R00610, EC 1.5.3.1). Catalysed by sarcosine oxidase: D8W71_26240; sarcosine oxidase, subunit beta: D8W71_00105; sarcosine oxidase, subunit delta: D8W71_00100; sarcosine oxidase, subunit gamma: D8W71_00080. Alternatively: Sarcosine + Tetrahydrofolate + Oxygen <=> Glycine + 5,10-Methylenetetrahydrofolate + Hydrogen peroxide (R12967, EC 1.5.3.24). Catalysed by sarcosine oxidase, subunit beta: D8W71_00105; sarcosine oxidase, subunit delta: D8W71_00100; sarcosine oxidase, subunit gamma: D8W71_00080.
4) Glycine <=> L-Serine. 5,10-Methylenetetrahydrofolate + Glycine + H2O <=> Tetrahydrofolate + L-Serine (R00945, EC 2.1.2.1). Catalysed by glycine hydroxymethyltransferase: D8W71_22860, D8W71_24345.
5) L-Serine => Pyruvate. L-Serine <=> Pyruvate + Ammonia (R00220, EC 4.3.1.19). Catalysed by threonine dehydratase: ilvA (D8W71_18610), D8W71_24410.

Reaction sequence 6 (genes listed for only part of it):
1) L-Aspartate => 4-Phospho-L-aspartate. Reaction R00480 (D8W71_00845), as in step 1 of reaction sequence 1.
2) 4-Phospho-L-aspartate => L-Aspartate 4-semialdehyde. Reaction R02291 (D8W71_00840), as in step 2 of reaction sequence 1.
3) L-Aspartate 4-semialdehyde => L-2,4-Diaminobutanoate. L-Glutamate + L-Aspartate 4-semialdehyde <=> 2-Oxoglutarate + L-2,4-Diaminobutanoate (R06977, EC 2.6.1.76). Catalysed by diaminobutyrate-2-oxoglutarate transaminase: ectB (D8W71_19905).
4) L-2,4-Diaminobutanoate => N(gamma)-Acetyldiaminobutyrate. Reaction R06978. No gene is listed for this step.
5) N(gamma)-Acetyldiaminobutyrate => Ectoine. N(gamma)-Acetyldiaminobutyrate <=> H2O + Ectoine (R06979, EC 4.2.1.108). Catalysed by L-ectoine synthase: D8W71_19910.

Further reactions:
Ectoine => N(alpha)-Acetyl-L-2,4-diaminobutyrate. Ectoine + H2O <=> N(alpha)-Acetyl-L-2,4-diaminobutyrate (R09800, EC 3.5.4.44). Catalysed by ectoine hydrolase: D8W71_19860.
L-Serine + L-Homocysteine => L-Cystathionine. L-Serine + L-Homocysteine <=> L-Cystathionine + H2O (R01290, EC 4.2.1.22). Catalysed by cystathionine beta-synthase: D8W71_12500.
5-Hydroxyectoine <=> (2S,3S)-2-Acetamido-3-hydroxy-4-aminobutyrate. 5-Hydroxyectoine + H2O <=> (2S,3S)-2-Acetamido-3-hydroxy-4-aminobutyrate (R13638, EC 3.5.4.44). Catalysed by ectoine hydrolase: D8W71_19860.
L-Threonine <=> Glycine. L-Threonine <=> Glycine + Acetaldehyde (R00751, EC 4.1.2.48). Catalysed by threonine aldolase: D8W71_09080.
Aminoacetone => Methylglyoxal. Aminoacetone + H2O + Oxygen <=> Methylglyoxal + Ammonia + Hydrogen peroxide (R02529, EC 1.4.3.21). Catalysed by primary-amine oxidase: D8W71_11795, D8W71_22105, D8W71_25535.
Glycine <=> L-Allothreonine. L-Allothreonine <=> Glycine + Acetaldehyde (R06171, EC 4.1.2.48). Catalysed by threonine aldolase: D8W71_09080.
L-Threonine => 2-Oxobutanoate. L-Threonine <=> 2-Oxobutanoate + Ammonia (R00996, EC 4.3.1.19). Catalysed by threonine dehydratase: ilvA, D8W71_24410.
L-Threonine => L-2-Amino-3-oxobutanoic acid. L-Threonine + NAD+ <=> L-2-Amino-3-oxobutanoic acid + NADH + H+ (R01465, EC 1.1.1.103). Catalysed by threonine 3-dehydrogenase: D8W71_03015.
L-Serine => L-Cysteine. L-Serine + Hydrogen sulfide <=> L-Cysteine + H2O (R00891, EC 4.2.1.22). Catalysed by cystathionine beta-synthase: D8W71_12500.
L-Serine => Phosphatidylserine. CDP-diacylglycerol + L-Serine <=> CMP + Phosphatidylserine (R01800, EC 2.7.8.8). Catalysed by CDP-diacylglycerol---serine O-phosphatidyltransferase: pssA (D8W71_25895).
L-Serine => L-Tryptophan. L-Serine + Indoleglycerol phosphate <=> L-Tryptophan + D-Glyceraldehyde 3-phosphate + H2O (R02722, EC 4.2.1.20). Catalysed by tryptophan synthase alpha chain: D8W71_18395; tryptophan synthase beta chain: trpB (D8W71_18400).
D-Glycerate => 2-Phospho-D-glycerate. D-Glycerate + ATP <=> 2-Phospho-D-glycerate + ADP (R08572, EC 2.7.1.165). Catalysed by glycerate 2-kinase: D8W71_01785, D8W71_18985, D8W71_20325, D8W71_23395.
2-Phospho-D-glycerate <=> 3-Phospho-D-glycerate (R01518, EC 5.4.2.11). Catalysed by 2,3-bisphosphoglycerate-dependent phosphoglycerate mutase: D8W71_25305.

The pathway described above: Glycine, serine and threonine metabolism - Rhodococcus sp. P1Y
KEGG pathway rhop00260
Class: Metabolism > Amino acid metabolism

Modules complete in this genome:
Serine biosynthesis, glycerate-3P => serine (M00020)
Threonine biosynthesis, aspartate => homoserine => threonine (M00018)
Betaine biosynthesis, choline => betaine (M00555)
Glycine cleavage system (M00621)
